AGORA2 Streptococcus agalactiae GB00013: Phenylalanine metabolism
Organism: Streptococcus agalactiae GB00013
12 reactions and 15 genes.

1. 3-deoxy-D-arabino-heptulosonate 7-phosphate synthetase, EC 4.1.2.15
   D-Erythrose 4-phosphate + H2O + Phosphoenolpyruvate => 2-Dehydro-3-deoxy-D-arabino-heptonate 7-phosphate + phosphate  (cytosol)
   Genes: SAG0303_RS111830 and unknown genes
   MetaNetX MNXR1486

2. 3-dehydroquinate synthase, EC 4.2.3.4
   2-Dehydro-3-deoxy-D-arabino-heptonate 7-phosphate => 3-Dehydroquinate + phosphate  (cytosol)
   Genes: SAG0303_RS113210 or WP_001195735.1
   MetaNetX MNXR1594

3. 3-dehydroquinate dehydratase, irreversible, EC 4.2.1.10
   3-Dehydroquinate => 3-Dehydroshikimate + H2O  (cytosol)
   Genes: SAG0303_RS113205
   MetaNetX MNXR55233

4. shikimate dehydrogenase, EC 1.1.1.25
   3-Dehydroshikimate + H+ + NADPH <=> NADP+ + Shikimate  (cytosol)
   Genes: SAG0303_RS111860 or WP_001086864.1
   MetaNetX MNXR55917

5. shikimate kinase, EC 2.7.1.71
   ATP + Shikimate => ADP + H+ + Shikimate 5-phosphate  (cytosol)
   Genes: 1154894.3.1986_1.peg
   MetaNetX MNXR4842

6. 3-phosphoshikimate 1-carboxyvinyltransferase, EC 2.5.1.19
   Phosphoenolpyruvate + Shikimate 5-phosphate <=> 5-O-(1-Carboxyvinyl)-3-phosphoshikimate + phosphate  (cytosol)
   Genes: 1154894.3.1987.peg
   MetaNetX MNXR4464

7. chorismate synthase, EC 4.2.3.5
   5-O-(1-Carboxyvinyl)-3-phosphoshikimate => chorismate + phosphate  (cytosol)
   Genes: 1154894.3.1530_9.peg
   MetaNetX MNXR1160

8. chorismate mutase, EC 5.4.99.5
   chorismate => Prephenate  (cytosol)
   Genes: 1154894.3.320_10.peg
   MetaNetX MNXR1159

9. L-arogenate:2-oxoglutarate aminotransferase, EC 2.6.1.57
   L-Arogenate + Oxaloacetate <=> L-aspartate + Prephenate  (cytosol)
   Genes: 1154894.3.1204_18.peg or 1154894.3.306_21.peg
   MetaNetX MNXR8691

10. 3,4-Dihydroxy-L-phenylalanine:2-oxoglutarate aminotransferase
   2 L-dopa + 2 2-Oxoglutarate <=> 2 3-(4-hydroxyphenyl)pyruvate + 2 L-glutamate + O2  (cytosol)
   Genes: serC [WP_000158399.1]

11. Phenylalanine Transaminase, EC 2.6.1.1, 2.6.1.42, 2.6.1.5, 2.6.1.57, 2.6.1.58, 2.6.1.9
   2-Oxoglutarate + L-phenylalanine <=> L-glutamate + keto-phenylpyruvate  (cytosol)
   Genes: 1154894.3.1204_18.peg or 1154894.3.306_21.peg
   Rhea 25155; KEGG R00694; MetaNetX MNXR102631

12. L-Phenylalanine Carboxy-Lyase, EC 4.1.1.28, 4.1.1.53
   H+ + L-phenylalanine => CO2 + 2-phenylethanamine  (cytosol)
   Genes: SAG0303_RS118505 or WP_000019267.1
   Rhea 19720; KEGG R00699; MetaNetX MNXR102650

Genes: 1154894.3.320_10.peg, 1154894.3.1530_9.peg, SAG0303_RS111830, serC, SAG0303_RS113210, WP_001195735.1, SAG0303_RS113205, 1154894.3.1204_18.peg, 1154894.3.306_21.peg, SAG0303_RS118505, WP_000019267.1, 1154894.3.1987.peg, SAG0303_RS111860, WP_001086864.1, 1154894.3.1986_1.peg